AGORA2 Salmonella enterica subsp enterica serovar Enteritidis str 648905 5 18: Terpenoid backbone biosynthesis
Organism: Salmonella enterica subsp enterica serovar Enteritidis str 648905 5 18
19 reactions and 18 genes.

1. 1-deoxy-D-xylulose 5-phosphate synthase, EC 4.1.3.37
   Glyceraldehyde 3-phosphate + H+ + Pyruvate → CO2 + 1-deoxy-D-xylulose 5-phosphate  (cytosol)
   Genes: 984228.3.3655.peg

2. 1-deoxy-D-xylulose reductoisomerase, reversible, EC 1.1.1.267
   1-deoxy-D-xylulose 5-phosphate + H+ + NADPH ⇌ 2-C-methyl-D-erythritol 4-phosphate + NADP+  (cytosol)
   Genes: SEEE5518_RS25425 or WP_000811903.1

3. 2-C-methyl-D-erythritol 4-phosphate cytidylyltransferase, EC 2.7.7.60
   2-C-methyl-D-erythritol 4-phosphate + CTP + H+ → 4-(cytidine 5-diphospho)-2-C-methyl-D-erythritol + Diphosphate  (cytosol)
   Genes: WP_000741653.1 or SEEE5518_RS36080

4. 4-(cytidine 5-diphospho)-2-C-methyl-D-erythritol kinase, EC 2.7.1.148
   4-(cytidine 5-diphospho)-2-C-methyl-D-erythritol + ATP → 2-phospho-4-(cytidine 5-diphospho)-2-C-methyl-D-erythritol + ADP + H+  (cytosol)
   Genes: SEEE5518_RS24850

5. 2-C-methyl-D-erythritol 2,4-cyclodiphosphate synthase, EC 4.6.1.12
   2-phospho-4-(cytidine 5-diphospho)-2-C-methyl-D-erythritol → 2-C-methyl-D-erythritol 2,4-cyclodiphosphate + CMP  (cytosol)
   Genes: SEEE5518_RS36085 or WP_001219253.1

6. 2C-methyl-D-erythritol 2,4 cyclodiphosphate dehydratase, EC 1.17.7.1
   2-C-methyl-D-erythritol 2,4-cyclodiphosphate + NADH → 1-hydroxy-2-methyl-2-(E)-butenyl 4-diphosphate + H2O + NAD+  (cytosol)
   Genes: SEEE5518_RS43005

7. 1-hydroxy-2-methyl-2-(E)-butenyl 4-diphosphate reductase (dmpp), EC 1.17.1.2
   1-hydroxy-2-methyl-2-(E)-butenyl 4-diphosphate + H+ + NADH → Dimethylallyl diphosphate + H2O + NAD+  (cytosol)
   Genes: WP_001166428.1 or SEEE5518_RS42680

8. Dimethylallyl-diphosphate:aspulvinone-E dimethylallyltransferase
   Aspulvinone E + 2 Dimethylallyl diphosphate ⇌ Aspulvinone H + 2 Diphosphate  (cytosol)
   Genes: SEEE5518_RS38950

9. 4-hydroxy-3-methylbut-2-enyl diphosphate reductase (NADP), reversible, EC 1.17.1.2
   1-hydroxy-2-methyl-2-(E)-butenyl 4-diphosphate + H+ + NADPH ⇌ Dimethylallyl diphosphate + H2O + NADP+  (cytosol)
   Genes: SEEE5518_RS42680 or WP_001166428.1

10. dimethylallyl-diphosphate:leachianone-G 2-dimethylallyltransferase
   Dimethylallyl diphosphate + Leachianone G ⇌ Diphosphate + Sophoraflavanone G  (cytosol)
   Genes: SEEE5518_RS38360

11. dimethylallyl-diphosphate:naringenin 8-dimethylallyltransferase
   Dimethylallyl diphosphate + Naringenin ⇌ Flavaprenin + Diphosphate  (cytosol)
   Genes: SEEE5518_RS32675 or WP_000139637.1

12. 1-hydroxy-2-methyl-2-(E)-butenyl 4-diphosphate reductase (ipdp), EC 1.17.1.2
   1-hydroxy-2-methyl-2-(E)-butenyl 4-diphosphate + H+ + NADH → H2O + Isopentenyl diphosphate + NAD+  (cytosol)
   Genes: SEEE5518_RS42680 or WP_001166428.1

13. geranylgeranyltranstransferase, EC 2.5.1.81
   2-trans,6-trans,10-trans-geranylgeranyl diphosphate(3-) + Isopentenyl diphosphate → all-trans-Pentaprenyl diphosphate + Diphosphate  (cytosol)
   Genes: WP_001047354.1 or SEEE5518_RS43440

14. trans-pentaprenyltranstransferase, EC 2.5.1.90
   Isopentenyl diphosphate + all-trans-Pentaprenyl diphosphate → all-trans-Hexaprenyl diphosphate + Diphosphate  (cytosol)
   Genes: WP_001047354.1 or SEEE5518_RS43440

15. trans-hexaprenyltranstransferase, EC 2.5.1.30
   all-trans-Hexaprenyl diphosphate + Isopentenyl diphosphate → all-trans-Heptaprenyl diphosphate + Diphosphate  (cytosol)
   Genes: SEEE5518_RS43440 or WP_001047354.1

16. all-trans-Heptaprenyltransferase, EC 2.5.1.90
   all-trans-Heptaprenyl diphosphate + Isopentenyl diphosphate → all-trans-Octaprenyl diphosphate + Diphosphate  (cytosol)
   Genes: WP_001047354.1 or SEEE5518_RS43440

17. isopentenyl-diphosphateNAD(P)+ oxidoreductase, EC 1.17.1.2
   1-hydroxy-2-methyl-2-(E)-butenyl 4-diphosphate + H+ + NADPH → H2O + Isopentenyl diphosphate + NADP+  (cytosol)
   Genes: SEEE5518_RS42680 or WP_001166428.1

18. S-prenyl-L-cysteine:oxygen oxidoreductase
   H2O + O2 + Prenyl-L-cysteine → L-cysteine + Hydrogen peroxide + Prenal  (cytosol)
   Genes: WP_000051467.1

19. solanesyl-diphosphate:4-hydroxybenzoate nonaprenyltransferase
   4-hydroxybenzoate + all-trans-Nonaprenyl diphosphate; solanesyl diphosphate ⇌ Nonaprenyl-4-hydroxybenzoate + Diphosphate  (cytosol)
   Genes: SEEE5518_RS38950